Pathway: Peroxisome - Geobacillus sp. Y4.1MC1
KEGG pathway gmc04146
Organism: Geobacillus sp. Y4.1MC1 (Prokaryotes > Bacteria > Bacilli > Geobacillus)
Projected from a reference pathway through KEGG orthologs, so not all of it need apply to this organism.
Only part of this genome's gene assignments is listed here.
Class: Cellular Processes > Transport and catabolism

Peroxisomes are essential organelles that play a key role in redox signalling and lipid homeostasis. They contribute to many crucial metabolic processes such as fatty acid oxidation, biosynthesis of ether lipids and free radical detoxification. The biogenesis of peroxisomes starts with the early peroxins PEX3, PEX16 and PEX19 and proceeds via several steps. The import of membrane proteins into peroxisomes needs PEX19 for recognition, targeting and insertion via docking at PEX3. Matrix proteins in the cytosol are recognized by peroxisomal targeting signals (PTS) and transported to the docking complex at the peroxisomal membrane. Peroxisomes' deficiencies lead to severe and often fatal inherited peroxisomal disorders (PD). PDs are usually classified in two groups. The first group is disorders of peroxisome biogenesis which include Zellweger syndrome, and the second group is single peroxisomal enzyme deficiencies.

Genes:
GY4MC1_0834: isocitrate dehydrogenase, NADP-dependent [K00031; EC 1.1.1.42]
GY4MC1_1702: pyruvate carboxyltransferase [K01640; EC 4.1.3.4]
GY4MC1_0877: AMP-dependent synthetase and ligase [K01897; EC 6.2.1.3]
GY4MC1_3141: AMP-dependent synthetase and ligase [K01897; EC 6.2.1.3]
GY4MC1_0460: Catalase [K03781; EC 1.11.1.6]
GY4MC1_1108: Manganese\/iron superoxide dismutase-like protein [K04564; EC 1.15.1.1]
GY4MC1_1271: Manganese\/iron superoxide dismutase-like protein [K04564; EC 1.15.1.1]
GY4MC1_0554: superoxide dismutase copper\/zinc binding protein [K04565; EC 1.15.1.1]
